239935.0 (lanl/friendlyNets): Fructose and mannose metabolism
Organism: Akkermansia muciniphila
9 reactions and 8 genes.
The model file names no subsystems; reactions are grouped by the subsystem or pathway that their identifiers have in BiGG, VMH, KEGG or MetaCyc, so a group may be only a fragment of its pathway.

1. D-Fructose 1-phosphate D-glyceraldehyde-3-phosphate-lyase, EC 4.1.2.13
   D-fructose-1-phosphate ⇌ D-Glyceraldehyde + Glycerone-phosphate  (cytosol)
   Genes: fbaA [WP_012419773.1]

2. GDP-L-fucose:NADP+ 4-oxidoreductase (3,5-epimerizing), EC 1.1.1.271
   GDP-L-fucose + NADP ⇌ NADPH + H+ + GDP-4-dehydro-D-rhamnose  (cytosol)
   Genes: WP_022197684.1

3. D-Glucitol:NAD+ 2-oxidoreductase, EC 1.1.1.124, 1.1.1.138, 1.1.1.14
   Sorbitol + NAD ⇌ NADH + H+ + D-Fructose  (cytosol)
   Genes: WP_268751223.1

4. L-fucose aldose-ketose-isomerase, EC 5.3.1.25, 5.3.1.3
   L-Fucose ⇌ L-Fuculose  (cytosol)
   Genes: WP_012420864.1

5. ATP:L-fuculose 1-phosphotransferase, EC 2.7.1.51
   L-Fuculose + ATP → L-Fuculose1-phosphate + ADP + H+  (cytosol)
   Genes: WP_012420862.1

6. D-Mannose 6-phosphate 1,6-phosphomutase, EC 5.4.2.8
   D-mannose-6-phosphate ⇌ D-Mannose1-phosphate  (cytosol)
   Genes: WP_205574820.1

7. GTP:alpha-D-mannose-1-phosphate guanylyltransferase, EC 2.7.7.13
   D-Mannose1-phosphate + GTP → PPi + GDP-mannose  (cytosol)
   Genes: WP_215840726.1

8. GDP-mannose 4,6-hydro-lyase (GDP-4-dehydro-6-deoxy-D-mannose-forming), EC 4.2.1.47
   GDP-mannose → H2O + GDP-4-dehydro-D-rhamnose  (cytosol)
   Genes: gmd [WP_012420289.1]

9. GDP:D-mannose-1-phosphate guanylyltransferase, EC 2.7.7.22
   GDP + D-Mannose1-phosphate → Phosphate + GDP-mannose  (cytosol)
   Genes: WP_215840726.1